# Cardiolipin Biosynthesis CL(11:0/14:0/16:0/19:0) (SMP0183989)

Organism: Homo sapiens
Category: Metabolite Pathway / Metabolic

## Description
Cardiolipin (CL) is an important component of the inner mitochondrial membrane where it constitutes about 20% of the total lipid composition. It is essential for the optimal function of numerous enzymes that are involved in mitochondrial energy metabolism (Wikipedia). Cardiolipin biosynthesis occurs mainly in the mitochondria, but there also exists an alternative synthesis route for CDP-diacylglycerol that takes place in the endoplasmic reticulum. This second route may supplement this pathway. All membrane-localized enzymes are coloured dark green in the image. First, dihydroxyacetone phosphate (or glycerone phosphate) from glycolysis is used by the cytosolic enzyme glycerol-3-phosphate dehydrogenase [NAD(+)] to synthesize sn-glycerol 3-phosphate. Second, the mitochondrial outer membrane enzyme glycerol-3-phosphate acyltransferase esterifies an acyl-group to the sn-1 position of sn-glycerol 3-phosphate to form 1-acyl-sn-glycerol 3-phosphate (lysophosphatidic acid or LPA). Third, the enzyme 1-acyl-sn-glycerol-3-phosphate acyltransferase converts LPA into phosphatidic acid (PA or 1,2-diacyl-sn-glycerol 3-phosphate) by esterifying an acyl-group to the sn-2 position of the glycerol backbone. PA is then transferred to the inner mitochondrial membrane to continue cardiolipin synthesis. Fourth, magnesium-dependent phosphatidate cytidylyltransferase catalyzes the conversion of PA into CDP-diacylglycerol. Fifth, CDP-diacylglycerol--glycerol-3-phosphate 3-phosphatidyltransferase synthesizes phosphatidylglycerophosphate (PGP). Sixth, phosphatidylglycerophosphatase and protein-tyrosine phosphatase dephosphorylates PGP to form phosphatidylglycerol (PG). Last, cardiolipin synthase catalyzes the synthesis of cardiolipin by transferring a phosphatidyl group from a second CDP-diacylglycerol to PG. It requires a divalent metal cation cofactor.

## Reactions among these elements
1. Dihydroxyacetone phosphate + NADH => Glycerol 3-phosphate + NAD; enzyme: Glycerol-3-phosphate dehydrogenase [NAD(+)], cytoplasmic (GPD1)

## Proteins
Glycerol-3-phosphate dehydrogenase [NAD(+)], cytoplasmic (GPD1, P21695); 1-Acyl-sn-glycerol-3-phosphate acyltransferase epsilon (AGPAT5, Q9NUQ2); Phosphatidate cytidylyltransferase 2 (CDS2, O95674); CDP-diacylglycerol--glycerol-3-phosphate 3-phosphatidyltransferase, mitochondrial (PGS1, Q32NB8); Phosphatidylglycerophosphatase and protein-tyrosine phosphatase 1 (PTPMT1, Q8WUK0); Cardiolipin synthase (CRLS1, Q9UJA2); Glycerol-3-phosphate acyltransferase

## Genes in the diagram
GPAM

## Metabolites
Coenzyme A; Cytidine monophosphate; Cytidine triphosphate; Dihydroxyacetone phosphate; Glycerol 3-phosphate; Hydrogen Ion; NAD; NADH; PG(16:0/16:0); Phosphate; Pyrophosphate; Tetradecanoyl-CoA ; Undecanoyl-CoA; Water

## References
PMID 16678169, PMID 21173190, PMID 22409430, PMID 16460752, PMID 24549054, PMID 7772607, PMID 14702039, PMID 17974005